One subsystem of Path2Models BMID000000142223, a genome-scale metabolic model of Streptococcus thermophilus MN-ZLW-002: 7 reactions and 10 genes.
The model assigns no subsystems; reactions are grouped by the KEGG pathway of their KEGG reaction, so a group may be only a fragment of its pathway. Arrows are two-way because the pipeline did not curate directions.

1. ATP:D-glucose 6-phosphotransferase, EC 2.7.1.1, 2.7.1.2
   H(+) + beta-D-glucose 6-phosphate(2-) + ADP <-> ATP + D-glucopyranose  (intracellular)
   Genes: Y1U_C0695
   KEGG R00299

2. 1D-myo-Inositol 3-phosphate phosphohydrolase, EC 3.1.3.25
   H2O + 1D-myo-inositol 3-phosphate(2-) <-> myo-inositol + phosphate  (intracellular)
   Genes: Y1U_C0900
   KEGG R01187

3. dTDP-6-deoxy-L-talose:NADP+ 4-oxidoreductase, EC 1.1.1.133, 1.1.1.134
   H(+) + dTDP-4-dehydro-6-deoxy-L-mannose(2-) + NADPH <-> NADP(+) + dTDP-6-deoxy-beta-L-mannose  (intracellular)
   Genes: Y1U_C0826 or Y1U_C1376
   KEGG R02776, R02777

4. dTDP-4-dehydro-6-deoxy-D-glucose 3,5-epimerase, EC 5.1.3.13
   dTDP-4-dehydro-6-deoxy-L-mannose(2-) <-> dTDP-4-dehydro-6-deoxy-alpha-D-glucose  (intracellular)
   Genes: Y1U_C0585 or Y1U_C0827 or Y1U_C1159
   KEGG R06514

5. dTDPglucose 4,6-hydro-lyase, EC 4.2.1.46
   H2O + dTDP-4-dehydro-6-deoxy-alpha-D-glucose <-> dTDP-alpha-D-glucose  (intracellular)
   Genes: Y1U_C1158
   KEGG R06513

6. dTTP:alpha-D-glucose-1-phosphate thymidylyltransferase, EC 2.7.7.24, 2.7.7.33
   H(+) + diphosphate(3-) + dTDP-alpha-D-glucose <-> H(+) + dTTP(3-) + alpha-D-glucose 1-phosphate(2-)  (intracellular)
   Genes: Y1U_C1160
   KEGG R02328

7. alpha-D-Glucose 1-phosphate 1,6-phosphomutase, EC 5.4.2.2, 5.4.2.5
   beta-D-glucose 6-phosphate(2-) <-> alpha-D-glucose 1-phosphate(2-)  (intracellular)
   Genes: Y1U_C1071
   KEGG R08639

Genes: Y1U_C0695, Y1U_C0900, Y1U_C0826, Y1U_C1376, Y1U_C0585, Y1U_C0827, Y1U_C1159, Y1U_C1158, Y1U_C1160, Y1U_C1071

Subsystem: Streptomycin biosynthesis